Transport, Vacuolar in Ralstonia mannitolilytica
Subsystem of KBase model GCF_000954135.1, a genome-scale metabolic model of Ralstonia mannitolilytica. It holds 3 reactions and 3 genes.
The model file names no subsystems; reactions are grouped by the subsystem or pathway that their identifiers have in BiGG, VMH, KEGG or MetaCyc, so a group may be only a fragment of its pathway.

1. H2Ot5 (rxn05319_c0)
   H2O [cytosol] -> H2O [extracellular space]

2. GLUt2 (rxn05297_c0)
   L-Glutamate [extracellular space] + H+ [extracellular space] <-> L-Glutamate [cytosol] + H+ [cytosol]
   Genes: TK49_RS13430

3. L-lysine transport out via proton antiport reversible (rxn05305_c0)
   L-Lysine [cytosol] + H+ [extracellular space] <-> L-Lysine [extracellular space] + H+ [cytosol]
   Genes: TK49_RS12940 and TK49_RS05145

Genes: TK49_RS13430, TK49_RS12940, TK49_RS05145